AGORA2 Lactobacillus brevis subsp gravesensis ATCC 27305, a genome-scale metabolic model of Lactobacillus brevis subsp gravesensis ATCC 27305: subsystems with one or two reactions
Reactions are grouped by the subsystem they have in other AGORA2 strains.

Methane metabolism
1. D-arabino-3-Hexulose 6-phosphate formaldehyde-lyase, EC 4.1.2.43
   formaldehyde + D-ribulose 5-phosphate(2-) ⇌ D-arabino-6-Phospho-hex-3-ulose  (cytoplasm)
   Genes: 525310.3.peg.802
2. 6-phospho-3-hexuloisomerase, EC 5.3.1.27
   D-arabino-6-Phospho-hex-3-ulose ⇌ D-Fructose 6-phosphate  (cytoplasm)
   Genes: 525310.3.peg.803

Phosphonate and phosphinate metabolism
1. 2 aminoethylphosphonate pyruvate transaminase, EC 2.6.1.37
   (2-Aminoethyl)phosphonate + Pyruvate → L-alanine + Phosphonoacetaldehyde  (cytoplasm)
   Genes: 525310.3.peg.771

Glutathione metabolism
1. Alanyl Aminopeptidase (Cys-Gly), EC 3.4.11.1, 3.4.11.2, 3.4.11.23, 3.4.13.-, 3.4.13.18
   L-cysteinylglycine + H2O → L-cysteine + Glycine  (cytoplasm)
   Genes: 525310.3.peg.1496 or 525310.3.peg.23
2. Gamma-Glutamylcysteine Synthetase, EC 6.3.2.2
   ATP + L-cysteine + L-glutamate → ADP + gamma-L-Glutamyl-L-cysteine + H+ + phosphate  (cytoplasm)
   Genes: 525310.3.peg.2734 or (525310.3.peg.31 and 525310.3.peg.32 and 525310.3.peg.34)

Biotin metabolism
1. biotin-[acetyl-CoA-carboxylase] ligase, irreversible, EC 6.2.1.11, 6.3.4.9, 6.3.4.10, 6.3.4.11, 6.3.4.15
   Biotinyl-5-AMP + Diphosphate → ATP + Biotin + H+  (cytoplasm)
   Genes: 525310.3.peg.1865
2. biotin-carboxyl-carrier-protein:carbon-dioxide ligase (ADP-forming)
   Holocarboxylase (biotin covalent bound to Lys residue of apoC) + ATP + Bicarbonate → ADP + Carboxybiotin-carboxyl-carrier protein + H+ + phosphate  (cytoplasm)
   Genes: 525310.3.peg.1859 and 525310.3.peg.1861 and 525310.3.peg.1865

Aminobenzoate degradation
1. Acylamide aminohydrolase, EC 3.5.1.4
   Benzamide + H2O → benzoate + Ammonium  (cytoplasm)
   Genes: 525310.3.peg.474

Heparan sulfate degradation
1. B-galactosidase (Lactulose)
   H2O + Lactulose → D-Fructose + D-Galactose  (cytoplasm)
   Genes: 525310.3.465_16.peg or 525310.3.899_13.peg or 525310.3.900_14.peg

Lipopolysaccharide biosynthesis
1. Glucosyltransferase IV, reversible, EC 2.4.1.-
   phosphate + Sucrose ⇌ D-Fructose + D-Glucose 1-phosphate  (cytoplasm)
   Genes: 525310.3.peg.1681
2. 3-deoxy-D-manno-octulosonic-acid 8-phosphate synthease, reversible, EC 2.5.1.55
   D-Arabinose 5-phosphate + H2O + Phosphoenolpyruvate ⇌ 3-Deoxy-D-manno-octulosonate 8-phosphate + phosphate  (cytoplasm)
   Genes: 525310.3.peg.1571

tRNA Charging
1. glutamyl-tRNA reductase, EC 1.2.1.70
   L-Glutamyl-tRNA(Glu) + H+ + NADPH → L-Glutamate 1-semialdehyde + NADP+ + tRNA (Glu)  (cytoplasm)
   Genes: 525310.3.peg.1239
2. Glutamyl-tRNA synthetase, EC 6.1.1.17
   ATP + L-glutamate + tRNA (Glu) → AMP + L-Glutamyl-tRNA(Glu) + Diphosphate  (cytoplasm)
   Genes: 525310.3.peg.2594

Tetrahydrobiopterin metabolism
1. GTP Cyclohydrolase I, EC 3.5.4.16
   GTP + H2O → 7,8-dihydroneopterin 3-triphosphate(4-) + Formate + H+  (cytoplasm)
   Genes: 525310.3.2245_1.peg

Selenoamino acid metabolism
1. Cystathionine Gamma-Lyase, EC 4.4.1.1
   H2O + selenomethionine ⇌ 2-Oxobutanoate + Methaneselenol + Ammonium  (cytoplasm)
   Genes: 525310.3.1280.peg or 525310.3.196.peg or 525310.3.7.peg

Biosynthesis of siderophore group nonribosomal peptides
1. isochorismatase, EC 3.3.2.1
   H2O + Isochorismate → 2,3-Dihydro-2,3-dihydroxybenzoate + Pyruvate  (cytoplasm)
   Genes: 525310.3.peg.710

Aminophosphonate metabolism
1. phosphonoacetaldehyde hydrolase, EC 3.11.1.1
   H2O + Phosphonoacetaldehyde → Acetaldehyde + phosphate  (cytoplasm)
   Genes: 525310.3.peg.766

Oxidative phosphorylation
1. Inorganic Diphosphatase, EC 3.6.1.1
   H2O + Diphosphate → H+ + 2 phosphate  (cytoplasm)
   Genes: 525310.3.peg.2312

Propanoate metabolism
1. Phosphate acetyltransferase, EC 2.3.1.8
   phosphate + Propanoyl-CoA → CoA + Propanoyl phosphate  (cytoplasm)
   Genes: 525310.3.peg.2500
2. Propionate kinase, EC 2.7.2.1
   ADP + Propanoyl phosphate ⇌ ATP + Propionate  (cytoplasm)
   Genes: 525310.3.peg.1404 or 525310.3.peg.2101

Lipoate metabolism
1. RE1944, EC 2.3.1.65
   ATP + Lipoate ⇌ lipoyl-AMP(1-) + Diphosphate  (cytoplasm)
   Genes: 525310.3.peg.110 or 525310.3.peg.122 or (525310.3.peg.1374 and 525310.3.peg.2693) or 525310.3.peg.1459 or 525310.3.peg.1618 or 525310.3.peg.302 or 525310.3.peg.319

Bile acid synthesis
1. RE2112
   Cholate + H2O + NADP+ → deoxycholic acid + H+ + NADPH + O2  (cytoplasm)

Nucleotide sugar metabolism
1. DTDPglucose 4, 6-Dehydratase, EC 4.2.1.46
   dTDP-glucose(2-) → dTDP-4-dehydro-6-deoxy-alpha-D-glucose(2-) + H2O  (cytoplasm)
   Genes: 525310.3.peg.962

ROS detoxification
1. hydrogen peroxide reductase (thioredoxin), EC 1.11.1.7
   Hydrogen peroxide + Reduced thioredoxin → 2 H2O + Oxidized thioredoxin  (cytoplasm)
   Genes: 525310.3.peg.2082 or 525310.3.peg.405

Others
1. Peptide-methionine thioredoxin-disulfide S-oxidoreductase
   H2O + Peptide-L-methionine + Oxidized thioredoxin ⇌ Peptide-L-methionine (R)-S-oxide + Reduced thioredoxin  (cytoplasm)
   Genes: 525310.3.peg.2311